One subsystem of Model Exported from COBRA Toolbox (emilpaulitz/PCM), a genome-scale metabolic model of Arabidopsis thaliana: 8 reactions and 16 genes.

1. ATP:carbamate phosphotransferase, EC 6.3.5.5
   Adenosine 5-triphosphate + Carbamate <-> Adenosine 5-diphosphate + H+, proton + Carbamoyl phosphate  (chloroplast)
   Genes: LOC125190754 or lcl_NC_062968.1_prot_XP_047975028.1_3039 or lcl_NC_062968.1_prot_XP_047979189.1_1509

2. L-glutamate:ferredoxin oxidoreductase (transaminating), EC 1.4.7.1
   alpha-Ketoglutarate, 2-Oxoglutarate + Glutamine + 2 H+, proton + 2 Reduced ferredoxin -> 2 Glutamate + 2 Oxidized ferredoxin  (chloroplast)
   Genes: LOC125213241 or LOC125213411 or lcl_NC_062967.1_prot_XP_047969628.1_6877 or lcl_NC_062967.1_prot_XP_047969897.1_1258 or lcl_NC_062967.1_prot_XP_047969898.1_1259 or lcl_NC_062967.1_prot_XP_047969899.1_1260 or lcl_NC_062967.1_prot_XP_047969900.1_1261 or lcl_NC_062970.1_prot_XP_047951227.1_1432

3. L-glutamate:NADP+ oxidoreductase (deaminating), EC 1.4.1.13, 1.4.1.3, 1.4.1.4
   H2O, water + Nicotinamide adenine dinucleotide phosphate + Glutamate <-> Nicotinamide adenine dinucleotide phosphate - reduced + Ammonia + alpha-Ketoglutarate, 2-Oxoglutarate + H+, proton  (chloroplast)
   Genes: P28998
   Note: Imported from aragem model, gpr from Uniprot

4. L-glutamate:NAD+ oxidoreductase (transaminating), EC 1.4.1.14
   Nicotinamide adenine dinucleotide - reduced + alpha-Ketoglutarate, 2-Oxoglutarate + Glutamine + H+, proton -> Nicotinamide adenine dinucleotide + 2 Glutamate  (chloroplast)
   Genes: lcl_NC_062967.1_prot_XP_047969628.1_6877 or lcl_NC_062967.1_prot_XP_047969897.1_1258 or lcl_NC_062967.1_prot_XP_047969898.1_1259 or lcl_NC_062967.1_prot_XP_047969899.1_1260 or lcl_NC_062967.1_prot_XP_047969900.1_1261

5. L-glutamate:NAD+ oxidoreductase (deaminating), EC 1.4.1.14, 1.4.1.2, 1.4.1.3
   H2O, water + Nicotinamide adenine dinucleotide + Glutamate <-> Nicotinamide adenine dinucleotide - reduced + Ammonia + alpha-Ketoglutarate, 2-Oxoglutarate + H+, proton  (chloroplast)
   Genes: GLT1 [At5g53460]
   Note: Imported from aragem model, gpr from Uniprot

6. L-glutamate:NADP+ oxidoreductase (transaminating), EC 1.4.1.13
   Nicotinamide adenine dinucleotide phosphate - reduced + alpha-Ketoglutarate, 2-Oxoglutarate + Glutamine + H+, proton -> Nicotinamide adenine dinucleotide phosphate + 2 Glutamate  (chloroplast)
   Genes: lcl_NC_062967.1_prot_XP_047969628.1_6877 or lcl_NC_062967.1_prot_XP_047969897.1_1258 or lcl_NC_062967.1_prot_XP_047969898.1_1259 or lcl_NC_062967.1_prot_XP_047969899.1_1260 or lcl_NC_062967.1_prot_XP_047969900.1_1261

7. carbonate hydro-lyase (carbon-dioxide-forming), EC 4.2.1.1
   H+, proton + Bicarbonate <-> H2O, water + CO2, carbon dioxide  (chloroplast)
   Genes: LOC125200540 or LOC125205695

8. carbon-dioxide:ammonia ligase (ADP-forming,carbamate-phosphorylating), EC 6.3.4.16
   H2O, water + 2 Adenosine 5-triphosphate + CO2, carbon dioxide + Ammonia -> 2 Adenosine 5-diphosphate + Orthophosphate + 3 H+, proton + Carbamoyl phosphate  (chloroplast)
   Genes: CARB [At1g29900]
   Note: Imported from aragem model, gpr from Uniprot

Subsystem: Nitrogen metabolism